Inositol phosphate metabolism in Streptococcus intermedius JTH08
Subsystem of AGORA 1.03 Streptococcus intermedius JTH08, a genome-scale metabolic model of Streptococcus intermedius JTH08. It holds 3 reactions and 1 gene.

1. Myo-Inositol 1-Phosphatase, EC 3.1.3.25
   H2O + 1D-myo-inositol 1-phosphate(2-) -> myo-inositol + phosphate  (cytosol)
   Genes: g.27005.CDS.1066

2. Myo-Inositol 3-Phosphatase, EC 3.1.3.25
   H2O + 1D-myo-inositol 3-phosphate(2-) -> myo-inositol + phosphate  (cytosol)
   Genes: g.27005.CDS.1066

3. Myo-Inositol 4-Phosphatase, EC 3.1.3.25
   H2O + 1D-myo-inositol 4-phosphate(2-) -> myo-inositol + phosphate  (cytosol)
   Genes: g.27005.CDS.1066